One subsystem of blankName (QuantitativeBiology/ai-hackathon-humangem), a genome-scale metabolic model of Homo sapiens: 179 reactions and 4 genes.

reaction | equation | compartment | EC | gene rule | PMID
MAR03537 | cholesterol-ester plasma pool → 0.0001 cholesterol-ester-10,13,16,19-docosa + 0.0001 cholesterol-ester-10,13,16-docosa + 0.0001 cholesterol-ester-10-hepta + 0.0001 cholesterol-ester-11,14,17-eico + 0.0001 cholesterol-ester-11,14-eicosa + 0.0001 cholesterol-ester-11-docose + 0.0001 cholesterol-ester-11-eico + 0.0001 cholesterol-ester-12,15,18,21-tetracosa + 0.0001 cholesterol-ester-13,16,19-doco + 0.0001 cholesterol-ester-13,16-docosa + 0.0001 cholesterol-ester-13-docose + 0.0001 cholesterol-ester-13-eicose + 0.0001 cholesterol-ester-13-octade + 0.0001 cholesterol-ester-15-tetra + 0.0041 cholesterol-ester-4,7,10,13,16,19-doco + 0.0001 cholesterol-ester-4,7,10,13,16-docosa + 0.0071 cholesterol-ester-5,8,11,14,17-eico + 0.0001 cholesterol-ester-5,8,11-eico + 0.0001 cholesterol-ester-5-tetra + 0.0001 cholesterol-ester-6,9,12,15,18,21-tetra + 0.0001 cholesterol-ester-6,9,12,15,18-tetraco + 0.0001 cholesterol-ester-6,9,12,15-octa + 0.0001 cholesterol-ester-6,9-octa + 0.0001 cholesterol-ester-7,10,13,16,19-docosa + 0.0001 cholesterol-ester-7,10,13,16-docosa + 0.0406 cholesterol-ester-7-hexa + 0.0001 cholesterol-ester-7-octade + 0.0001 cholesterol-ester-7-tetrade + 0.0001 cholesterol-ester-8,11,14,17-eico + 0.0001 cholesterol-ester-8,11-eico + 0.0001 cholesterol-ester-9,12,15,18,21-tetra + 0.0001 cholesterol-ester-9,12,15,18-tetraco + 0.0001 cholesterol-ester-9-eicose + 0.0001 cholesterol-ester-9-heptade + 0.0001 cholesterol-ester-9-octa + 0.0001 cholesterol-ester-9-tetrade + 0.0518 cholesterol-ester-arach + 0.0001 cholesterol-ester-cis-vac + 0.005 cholesterol-ester-dihomo-gamma + 0.0001 cholesterol-ester-docosa + 0.0001 cholesterol-ester-eico + 0.0001 cholesterol-ester-gamma-lin + 0.0001 cholesterol-ester-heneico + 0.0001 cholesterol-ester-hepta + 0.0001 cholesterol-ester-hexacosa + 0.0001 cholesterol-ester-hexecose + 0.0001 cholesterol-ester-laur + 0.5254 cholesterol-ester-lin + 0.0061 cholesterol-ester-linolen + 0.0081 cholesterol-ester-myrist + 0.0001 cholesterol-ester-nanode + 0.1958 cholesterol-ester-ol + 0.138 cholesterol-ester-palm + 0.0001 cholesterol-ester-palmn + 0.0001 cholesterol-ester-penta + 0.0132 cholesterol-ester-stea + 0.0001 cholesterol-ester-tetraco + 0.0001 cholesterol-ester-trico + 0.0001 cholesterol-ester-tridec | lysosome | - | - | -
Steryl-ester acylhydrolase | cholesterol-ester-10,13,16,19-docosa + H2O → 10,13,16,19-docosatetraenoic acid + cholesterol + H+ | lysosome | 3.1.1.13 | LIPA or CEL | -
Steryl-ester acylhydrolase | cholesterol-ester-10,13,16-docosa + H2O → 10,13,16-docosatriynoic acid + cholesterol + H+ | lysosome | 3.1.1.13 | LIPA or CEL | -
Steryl-ester acylhydrolase | cholesterol-ester-10-hepta + H2O → (10Z)-heptadecenoic acid + cholesterol + H+ | lysosome | 3.1.1.13 | LIPA or CEL | -
Steryl-ester acylhydrolase | cholesterol-ester-11,14,17-eico + H2O → (11Z,14Z,17Z)-eicosatrienoic acid + cholesterol + H+ | lysosome | 3.1.1.13 | LIPA or CEL | -
Steryl-ester acylhydrolase | cholesterol-ester-11,14-eicosa + H2O → (11Z,14Z)-eicosadienoic acid + cholesterol + H+ | lysosome | 3.1.1.13 | LIPA or CEL | -
Steryl-ester acylhydrolase | cholesterol-ester-11-docose + H2O → cholesterol + cis-cetoleic acid + H+ | lysosome | 3.1.1.13 | LIPA or CEL | -
Steryl-ester acylhydrolase | cholesterol-ester-11-eico + H2O → cholesterol + cis-gondoic acid + H+ | lysosome | 3.1.1.13 | LIPA or CEL | -
Steryl-ester acylhydrolase | cholesterol-ester-12,15,18,21-tetracosa + H2O → 12,15,18,21-tetracosatetraenoic acid + cholesterol + H+ | lysosome | 3.1.1.13 | LIPA or CEL | -
Steryl-ester acylhydrolase | cholesterol-ester-13,16,19-doco + H2O → 13,16,19-docosatrienoic acid + cholesterol + H+ | lysosome | 3.1.1.13 | LIPA or CEL | -
Steryl-ester acylhydrolase | cholesterol-ester-13,16-docosa + H2O → (13Z,16Z)-docosadienoic acid + cholesterol + H+ | lysosome | 3.1.1.13 | LIPA or CEL | -
Steryl-ester acylhydrolase | cholesterol-ester-13-docose + H2O → cholesterol + cis-erucic acid + H+ | lysosome | 3.1.1.13 | LIPA or CEL | -
Steryl-ester acylhydrolase | cholesterol-ester-13-eicose + H2O → (13Z)-eicosenoic acid + cholesterol + H+ | lysosome | 3.1.1.13 | LIPA or CEL | -
Steryl-ester acylhydrolase | cholesterol-ester-13-octade + H2O → (13Z)-octadecenoic acid + cholesterol + H+ | lysosome | 3.1.1.13 | LIPA or CEL | -
Steryl-ester acylhydrolase | cholesterol-ester-15-tetra + H2O → cholesterol + H+ + nervonic acid | lysosome | 3.1.1.13 | LIPA or CEL | -
Steryl-ester acylhydrolase | cholesterol-ester-4,7,10,13,16,19-doco + H2O → cholesterol + DHA + H+ | lysosome | 3.1.1.13 | LIPA or CEL | -
Steryl-ester acylhydrolase | cholesterol-ester-4,7,10,13,16-docosa + H2O → (4Z,7Z,10Z,13Z,16Z)-DPA + cholesterol + H+ | lysosome | 3.1.1.13 | LIPA or CEL | -
Steryl-ester acylhydrolase | cholesterol-ester-5,8,11,14,17-eico + H2O → cholesterol + EPA + H+ | lysosome | 3.1.1.13 | LIPA or CEL | -
Steryl-ester acylhydrolase | cholesterol-ester-5,8,11-eico + H2O → cholesterol + H+ + mead acid | lysosome | 3.1.1.13 | LIPA or CEL | -
Steryl-ester acylhydrolase | cholesterol-ester-5-tetra + H2O → cholesterol + H+ + physeteric acid | lysosome | 3.1.1.13 | LIPA or CEL | -
Steryl-ester acylhydrolase | cholesterol-ester-6,9,12,15,18,21-tetra + H2O → (6Z,9Z,12Z,15Z,18Z,21Z)-THA + cholesterol + H+ | lysosome | 3.1.1.13 | LIPA or CEL | -
Steryl-ester acylhydrolase | cholesterol-ester-6,9,12,15,18-tetraco + H2O → (6Z,9Z,12Z,15Z,18Z)-TPA + cholesterol + H+ | lysosome | 3.1.1.13 | LIPA or CEL | -
Steryl-ester acylhydrolase | cholesterol-ester-6,9,12,15-octa + H2O → cholesterol + H+ + stearidonic acid | lysosome | 3.1.1.13 | LIPA or CEL | -
Steryl-ester acylhydrolase | cholesterol-ester-6,9-octa + H2O → (6Z,9Z)-octadecadienoic acid + cholesterol + H+ | lysosome | 3.1.1.13 | LIPA or CEL | -
Steryl-ester acylhydrolase | cholesterol-ester-7,10,13,16,19-docosa + H2O → cholesterol + DPA + H+ | lysosome | 3.1.1.13 | LIPA or CEL | -
Steryl-ester acylhydrolase | cholesterol-ester-7,10,13,16-docosa + H2O → adrenic acid + cholesterol + H+ | lysosome | 3.1.1.13 | LIPA or CEL | -
Steryl-ester acylhydrolase | cholesterol-ester-7-hexa + H2O → 7-palmitoleic acid + cholesterol + H+ | lysosome | 3.1.1.13 | LIPA or CEL | -
Steryl-ester acylhydrolase | cholesterol-ester-7-octade + H2O → (7Z)-octadecenoic acid + cholesterol + H+ | lysosome | 3.1.1.13 | LIPA or CEL | -
Steryl-ester acylhydrolase | cholesterol-ester-7-tetrade + H2O → (7Z)-tetradecenoic acid + cholesterol + H+ | lysosome | 3.1.1.13 | LIPA or CEL | -
Steryl-ester acylhydrolase | cholesterol-ester-8,11,14,17-eico + H2O → cholesterol + H+ + omega-3-arachidonic acid | lysosome | 3.1.1.13 | LIPA or CEL | -
Steryl-ester acylhydrolase | cholesterol-ester-8,11-eico + H2O → 8,11-eicosadienoic acid + cholesterol + H+ | lysosome | 3.1.1.13 | LIPA or CEL | -
Steryl-ester acylhydrolase | cholesterol-ester-9,12,15,18,21-tetra + H2O → (9Z,12Z,15Z,18Z,21Z)-TPA + cholesterol + H+ | lysosome | 3.1.1.13 | LIPA or CEL | -
Steryl-ester acylhydrolase | cholesterol-ester-9,12,15,18-tetraco + H2O → (9Z,12Z,15Z,18Z)-TTA + cholesterol + H+ | lysosome | 3.1.1.13 | LIPA or CEL | -
Steryl-ester acylhydrolase | cholesterol-ester-9-eicose + H2O → 9-eicosenoic acid + cholesterol + H+ | lysosome | 3.1.1.13 | LIPA or CEL | -
Steryl-ester acylhydrolase | cholesterol-ester-9-heptade + H2O → 9-heptadecylenic acid + cholesterol + H+ | lysosome | 3.1.1.13 | LIPA or CEL | -
Steryl-ester acylhydrolase | cholesterol-ester-9-octa + H2O → cholesterol + elaidate + H+ | lysosome | 3.1.1.13 | LIPA or CEL | -
Steryl-ester acylhydrolase | cholesterol-ester-9-tetrade + H2O → (9E)-tetradecenoic acid + cholesterol + H+ | lysosome | 3.1.1.13 | LIPA or CEL | -
Steryl-ester acylhydrolase | cholesterol-ester-arach + H2O → arachidonate + cholesterol + H+ | lysosome | 3.1.1.13 | LIPA or CEL | 11230747, 8112342
Steryl-ester acylhydrolase | cholesterol-ester-cis-vac + H2O → cholesterol + cis-vaccenic acid + H+ | lysosome | 3.1.1.13 | LIPA or CEL | -
Steryl-ester acylhydrolase | cholesterol-ester-dihomo-gamma + H2O → cholesterol + dihomo-gamma-linolenate + H+ | lysosome | 3.1.1.13 | LIPA or CEL | -
Steryl-ester acylhydrolase | cholesterol-ester-docosa + H2O → behenic acid + cholesterol + H+ | lysosome | 3.1.1.13 | LIPA or CEL | -
Steryl-ester acylhydrolase | cholesterol-ester-eico + H2O → cholesterol + eicosanoate + H+ | lysosome | 3.1.1.13 | LIPA or CEL | -
Steryl-ester acylhydrolase | cholesterol-ester-gamma-lin + H2O → cholesterol + gamma-linolenate + H+ | lysosome | 3.1.1.13 | LIPA or CEL | -
Steryl-ester acylhydrolase | cholesterol-ester-heneico + H2O → cholesterol + H+ + heneicosanoic acid | lysosome | 3.1.1.13 | LIPA or CEL | -
Steryl-ester acylhydrolase | cholesterol-ester-hepta + H2O → cholesterol + H+ + margaric acid | lysosome | 3.1.1.13 | LIPA or CEL | -
Steryl-ester acylhydrolase | cholesterol-ester-hexacosa + H2O → cerotic acid + cholesterol + H+ | lysosome | 3.1.1.13 | LIPA or CEL | -
Steryl-ester acylhydrolase | cholesterol-ester-hexecose + H2O → cholesterol + H+ + ximenic acid | lysosome | 3.1.1.13 | LIPA or CEL | -
Steryl-ester acylhydrolase | cholesterol-ester-laur + H2O → cholesterol + H+ + lauric acid | lysosome | 3.1.1.13 | LIPA or CEL | -
Steryl-ester acylhydrolase | cholesterol-ester-lin + H2O → cholesterol + H+ + linoleate | lysosome | 3.1.1.13 | LIPA or CEL | 11230747, 8112342
Steryl-ester acylhydrolase | cholesterol-ester-linolen + H2O → cholesterol + H+ + linolenate | lysosome | 3.1.1.13 | LIPA or CEL | -
Steryl-ester acylhydrolase | cholesterol-ester-myrist + H2O → cholesterol + H+ + myristic acid | lysosome | 3.1.1.13 | LIPA or CEL | -
MAR03622 | cholesterol-ester plasma pool ⇌ 0.0001 cholesterol-ester-10,13,16,19-docosa + 0.0001 cholesterol-ester-10,13,16-docosa + 0.0001 cholesterol-ester-10-hepta + 0.0001 cholesterol-ester-11,14,17-eico + 0.0001 cholesterol-ester-11,14-eicosa + 0.0001 cholesterol-ester-11-docose + 0.0001 cholesterol-ester-11-eico + 0.0001 cholesterol-ester-12,15,18,21-tetracosa + 0.0001 cholesterol-ester-13,16,19-doco + 0.0001 cholesterol-ester-13,16-docosa + 0.0001 cholesterol-ester-13-docose + 0.0001 cholesterol-ester-13-eicose + 0.0001 cholesterol-ester-13-octade + 0.0001 cholesterol-ester-15-tetra + 0.0041 cholesterol-ester-4,7,10,13,16,19-doco + 0.0001 cholesterol-ester-4,7,10,13,16-docosa + 0.0071 cholesterol-ester-5,8,11,14,17-eico + 0.0001 cholesterol-ester-5,8,11-eico + 0.0001 cholesterol-ester-5-tetra + 0.0001 cholesterol-ester-6,9,12,15,18,21-tetra + 0.0001 cholesterol-ester-6,9,12,15,18-tetraco + 0.0001 cholesterol-ester-6,9,12,15-octa + 0.0001 cholesterol-ester-6,9-octa + 0.0001 cholesterol-ester-7,10,13,16,19-docosa + 0.0001 cholesterol-ester-7,10,13,16-docosa + 0.0406 cholesterol-ester-7-hexa + 0.0001 cholesterol-ester-7-octade + 0.0001 cholesterol-ester-7-tetrade + 0.0001 cholesterol-ester-8,11,14,17-eico + 0.0001 cholesterol-ester-8,11-eico + 0.0001 cholesterol-ester-9,12,15,18,21-tetra + 0.0001 cholesterol-ester-9,12,15,18-tetraco + 0.0001 cholesterol-ester-9-eicose + 0.0001 cholesterol-ester-9-heptade + 0.0001 cholesterol-ester-9-octa + 0.0001 cholesterol-ester-9-tetrade + 0.0518 cholesterol-ester-arach + 0.0001 cholesterol-ester-cis-vac + 0.005 cholesterol-ester-dihomo-gamma + 0.0001 cholesterol-ester-docosa + 0.0001 cholesterol-ester-eico + 0.0001 cholesterol-ester-gamma-lin + 0.0001 cholesterol-ester-heneico + 0.0001 cholesterol-ester-hepta + 0.0001 cholesterol-ester-hexacosa + 0.0001 cholesterol-ester-hexecose + 0.0001 cholesterol-ester-laur + 0.5254 cholesterol-ester-lin + 0.0061 cholesterol-ester-linolen + 0.0081 cholesterol-ester-myrist + 0.0001 cholesterol-ester-nanode + 0.1958 cholesterol-ester-ol + 0.138 cholesterol-ester-palm + 0.0001 cholesterol-ester-palmn + 0.0001 cholesterol-ester-penta + 0.0132 cholesterol-ester-stea + 0.0001 cholesterol-ester-tetraco + 0.0001 cholesterol-ester-trico + 0.0001 cholesterol-ester-tridec | endoplasmic reticulum | - | - | -
Steryl-ester acylhydrolase | cholesterol-ester-10,13,16,19-docosa + H2O → 10,13,16,19-docosatetraenoic acid + cholesterol + H+ | endoplasmic reticulum | 3.1.1.13 | LIPA or CEL | -
Acyl-CoA:cholesterol O-acyltransferase | cholesterol + lauroyl-CoA → cholesterol-ester-laur + CoA | endoplasmic reticulum | 2.3.1.26 | SOAT1 or SOAT2 | -
Steryl-ester acylhydrolase | cholesterol-ester-laur + H2O → cholesterol + H+ + lauric acid | endoplasmic reticulum | 3.1.1.13 | LIPA or CEL | -
Acyl-CoA:cholesterol O-acyltransferase | cholesterol + tridecanoyl-CoA → cholesterol-ester-tridec + CoA | endoplasmic reticulum | 2.3.1.26 | SOAT1 or SOAT2 | -
Steryl-ester acylhydrolase | cholesterol-ester-tridec + H2O → cholesterol + H+ + tridecylic acid | endoplasmic reticulum | 3.1.1.13 | LIPA or CEL | -
Acyl-CoA:cholesterol O-acyltransferase | cholesterol + myristoyl-CoA → cholesterol-ester-myrist + CoA | endoplasmic reticulum | 2.3.1.26 | SOAT1 or SOAT2 | -
Steryl-ester acylhydrolase | cholesterol-ester-myrist + H2O → cholesterol + H+ + myristic acid | endoplasmic reticulum | 3.1.1.13 | LIPA or CEL | -
Acyl-CoA:cholesterol O-acyltransferase | (9E)-tetradecenoyl-CoA + cholesterol → cholesterol-ester-9-tetrade + CoA | endoplasmic reticulum | 2.3.1.26 | SOAT1 or SOAT2 | -
Steryl-ester acylhydrolase | cholesterol-ester-9-tetrade + H2O → (9E)-tetradecenoic acid + cholesterol + H+ | endoplasmic reticulum | 3.1.1.13 | LIPA or CEL | -
Acyl-CoA:cholesterol O-acyltransferase | (7Z)-tetradecenoyl-CoA + cholesterol → cholesterol-ester-7-tetrade + CoA | endoplasmic reticulum | 2.3.1.26 | SOAT1 or SOAT2 | -
Steryl-ester acylhydrolase | cholesterol-ester-7-tetrade + H2O → (7Z)-tetradecenoic acid + cholesterol + H+ | endoplasmic reticulum | 3.1.1.13 | LIPA or CEL | -
Acyl-CoA:cholesterol O-acyltransferase | 5-tetradecenoyl-CoA + cholesterol → cholesterol-ester-5-tetra + CoA | endoplasmic reticulum | 2.3.1.26 | SOAT1 or SOAT2 | -
Steryl-ester acylhydrolase | cholesterol-ester-5-tetra + H2O → cholesterol + H+ + physeteric acid | endoplasmic reticulum | 3.1.1.13 | LIPA or CEL | -
Acyl-CoA:cholesterol O-acyltransferase | cholesterol + pentadecanoyl-CoA → cholesterol-ester-penta + CoA | endoplasmic reticulum | 2.3.1.26 | SOAT1 or SOAT2 | -
Steryl-ester acylhydrolase | cholesterol-ester-penta + H2O → cholesterol + H+ + pentadecylic acid | endoplasmic reticulum | 3.1.1.13 | LIPA or CEL | -
Acyl-CoA:cholesterol O-acyltransferase | cholesterol + palmitoyl-CoA → cholesterol-ester-palm + CoA | endoplasmic reticulum | 2.3.1.26 | SOAT1 or SOAT2 | 2760547, 7822296, 9242919
Steryl-ester acylhydrolase | cholesterol-ester-palm + H2O → cholesterol + H+ + palmitate | endoplasmic reticulum | 3.1.1.13 | LIPA or CEL | 11230747, 8112342
Acyl-CoA:cholesterol O-acyltransferase | 7-hexadecenoyl-CoA + cholesterol → cholesterol-ester-7-hexa + CoA | endoplasmic reticulum | 2.3.1.26 | SOAT1 or SOAT2 | -
Steryl-ester acylhydrolase | cholesterol-ester-7-hexa + H2O → 7-palmitoleic acid + cholesterol + H+ | endoplasmic reticulum | 3.1.1.13 | LIPA or CEL | -
Acyl-CoA:cholesterol O-acyltransferase | cholesterol + palmitoleoyl-CoA → cholesterol-ester-palmn + CoA | endoplasmic reticulum | 2.3.1.26 | SOAT1 or SOAT2 | 2760547, 7822296, 9242919
Steryl-ester acylhydrolase | cholesterol-ester-palmn + H2O → cholesterol + H+ + palmitolate | endoplasmic reticulum | 3.1.1.13 | LIPA or CEL | 11230747, 8112342
Acyl-CoA:cholesterol O-acyltransferase | cholesterol + heptadecanoyl-CoA → cholesterol-ester-hepta + CoA | endoplasmic reticulum | 2.3.1.26 | SOAT1 or SOAT2 | -
Steryl-ester acylhydrolase | cholesterol-ester-hepta + H2O → cholesterol + H+ + margaric acid | endoplasmic reticulum | 3.1.1.13 | LIPA or CEL | -
Acyl-CoA:cholesterol O-acyltransferase | (10Z)-heptadecenoyl-CoA + cholesterol → cholesterol-ester-10-hepta + CoA | endoplasmic reticulum | 2.3.1.26 | SOAT1 or SOAT2 | -
Steryl-ester acylhydrolase | cholesterol-ester-10-hepta + H2O → (10Z)-heptadecenoic acid + cholesterol + H+ | endoplasmic reticulum | 3.1.1.13 | LIPA or CEL | -
Acyl-CoA:cholesterol O-acyltransferase | 9-heptadecenoyl-CoA + cholesterol → cholesterol-ester-9-heptade + CoA | endoplasmic reticulum | 2.3.1.26 | SOAT1 or SOAT2 | -
Steryl-ester acylhydrolase | cholesterol-ester-9-heptade + H2O → 9-heptadecylenic acid + cholesterol + H+ | endoplasmic reticulum | 3.1.1.13 | LIPA or CEL | -
Acyl-CoA:cholesterol O-acyltransferase | cholesterol + stearoyl-CoA → cholesterol-ester-stea + CoA | endoplasmic reticulum | 2.3.1.26 | SOAT1 or SOAT2 | 2760547, 7822296, 9242919
Steryl-ester acylhydrolase | cholesterol-ester-stea + H2O → cholesterol + H+ + stearate | endoplasmic reticulum | 3.1.1.13 | LIPA or CEL | 11230747, 8112342
Acyl-CoA:cholesterol O-acyltransferase | (13Z)-octadecenoyl-CoA + cholesterol → cholesterol-ester-13-octade + CoA | endoplasmic reticulum | 2.3.1.26 | SOAT1 or SOAT2 | -
Steryl-ester acylhydrolase | cholesterol-ester-13-octade + H2O → (13Z)-octadecenoic acid + cholesterol + H+ | endoplasmic reticulum | 3.1.1.13 | LIPA or CEL | -
Acyl-CoA:cholesterol O-acyltransferase | cholesterol + cis-vaccenoyl-CoA → cholesterol-ester-cis-vac + CoA | endoplasmic reticulum | 2.3.1.26 | SOAT1 or SOAT2 | -
Steryl-ester acylhydrolase | cholesterol-ester-cis-vac + H2O → cholesterol + cis-vaccenic acid + H+ | endoplasmic reticulum | 3.1.1.13 | LIPA or CEL | -
Acyl-CoA:cholesterol O-acyltransferase | cholesterol + oleoyl-CoA → cholesterol-ester-ol + CoA | endoplasmic reticulum | 2.3.1.26 | SOAT1 or SOAT2 | 2760547, 7822296, 9242919
Steryl-ester acylhydrolase | cholesterol-ester-ol + H2O → cholesterol + H+ + oleate | endoplasmic reticulum | 3.1.1.13 | LIPA or CEL | 11230747, 8112342
Acyl-CoA:cholesterol O-acyltransferase | (9E)-octadecenoyl-CoA + cholesterol → cholesterol-ester-9-octa + CoA | endoplasmic reticulum | 2.3.1.26 | SOAT1 or SOAT2 | -
Steryl-ester acylhydrolase | cholesterol-ester-9-octa + H2O → cholesterol + elaidate + H+ | endoplasmic reticulum | 3.1.1.13 | LIPA or CEL | -
Acyl-CoA:cholesterol O-acyltransferase | (7Z)-octadecenoyl-CoA + cholesterol → cholesterol-ester-7-octade + CoA | endoplasmic reticulum | 2.3.1.26 | SOAT1 or SOAT2 | -
Steryl-ester acylhydrolase | cholesterol-ester-7-octade + H2O → (7Z)-octadecenoic acid + cholesterol + H+ | endoplasmic reticulum | 3.1.1.13 | LIPA or CEL | -
Acyl-CoA:cholesterol O-acyltransferase | (6Z,9Z)-octadecadienoyl-CoA + cholesterol → cholesterol-ester-6,9-octa + CoA | endoplasmic reticulum | 2.3.1.26 | SOAT1 or SOAT2 | -
Steryl-ester acylhydrolase | cholesterol-ester-6,9-octa + H2O → (6Z,9Z)-octadecadienoic acid + cholesterol + H+ | endoplasmic reticulum | 3.1.1.13 | LIPA or CEL | -
Acyl-CoA:cholesterol O-acyltransferase | cholesterol + nonadecanoyl-CoA → cholesterol-ester-nanode + CoA | endoplasmic reticulum | 2.3.1.26 | SOAT1 or SOAT2 | -
Steryl-ester acylhydrolase | cholesterol-ester-nanode + H2O → cholesterol + H+ + nonadecylic acid | endoplasmic reticulum | 3.1.1.13 | LIPA or CEL | -
Acyl-CoA:cholesterol O-acyltransferase | cholesterol + eicosanoyl-CoA → cholesterol-ester-eico + CoA | endoplasmic reticulum | 2.3.1.26 | SOAT1 or SOAT2 | -
Steryl-ester acylhydrolase | cholesterol-ester-eico + H2O → cholesterol + eicosanoate + H+ | endoplasmic reticulum | 3.1.1.13 | LIPA or CEL | -
Acyl-CoA:cholesterol O-acyltransferase | (13Z)-eicosenoyl-CoA + cholesterol → cholesterol-ester-13-eicose + CoA | endoplasmic reticulum | 2.3.1.26 | SOAT1 or SOAT2 | -
Steryl-ester acylhydrolase | cholesterol-ester-13-eicose + H2O → (13Z)-eicosenoic acid + cholesterol + H+ | endoplasmic reticulum | 3.1.1.13 | LIPA or CEL | -
Acyl-CoA:cholesterol O-acyltransferase | (11Z)-eicosenoyl-CoA + cholesterol → cholesterol-ester-11-eico + CoA | endoplasmic reticulum | 2.3.1.26 | SOAT1 or SOAT2 | -
Steryl-ester acylhydrolase | cholesterol-ester-11-eico + H2O → cholesterol + cis-gondoic acid + H+ | endoplasmic reticulum | 3.1.1.13 | LIPA or CEL | -
Acyl-CoA:cholesterol O-acyltransferase | 9-eicosenoyl-CoA + cholesterol → cholesterol-ester-9-eicose + CoA | endoplasmic reticulum | 2.3.1.26 | SOAT1 or SOAT2 | -
Steryl-ester acylhydrolase | cholesterol-ester-9-eicose + H2O → 9-eicosenoic acid + cholesterol + H+ | endoplasmic reticulum | 3.1.1.13 | LIPA or CEL | -
Acyl-CoA:cholesterol O-acyltransferase | (8Z,11Z)-eicosadienoyl-CoA + cholesterol → cholesterol-ester-8,11-eico + CoA | endoplasmic reticulum | 2.3.1.26 | SOAT1 or SOAT2 | -
Steryl-ester acylhydrolase | cholesterol-ester-8,11-eico + H2O → 8,11-eicosadienoic acid + cholesterol + H+ | endoplasmic reticulum | 3.1.1.13 | LIPA or CEL | -
Acyl-CoA:cholesterol O-acyltransferase | (5Z,8Z,11Z)-eicosatrienoyl-CoA + cholesterol → cholesterol-ester-5,8,11-eico + CoA | endoplasmic reticulum | 2.3.1.26 | SOAT1 or SOAT2 | -
Steryl-ester acylhydrolase | cholesterol-ester-5,8,11-eico + H2O → cholesterol + H+ + mead acid | endoplasmic reticulum | 3.1.1.13 | LIPA or CEL | -
Acyl-CoA:cholesterol O-acyltransferase | cholesterol + heneicosanoyl-CoA → cholesterol-ester-heneico + CoA | endoplasmic reticulum | 2.3.1.26 | SOAT1 or SOAT2 | -
Steryl-ester acylhydrolase | cholesterol-ester-heneico + H2O → cholesterol + H+ + heneicosanoic acid | endoplasmic reticulum | 3.1.1.13 | LIPA or CEL | -
Acyl-CoA:cholesterol O-acyltransferase | cholesterol + docosanoyl-CoA → cholesterol-ester-docosa + CoA | endoplasmic reticulum | 2.3.1.26 | SOAT1 or SOAT2 | -
Steryl-ester acylhydrolase | cholesterol-ester-docosa + H2O → behenic acid + cholesterol + H+ | endoplasmic reticulum | 3.1.1.13 | LIPA or CEL | -
Acyl-CoA:cholesterol O-acyltransferase | (13Z)-docosenoyl-CoA + cholesterol → cholesterol-ester-13-docose + CoA | endoplasmic reticulum | 2.3.1.26 | SOAT1 or SOAT2 | -
Steryl-ester acylhydrolase | cholesterol-ester-13-docose + H2O → cholesterol + cis-erucic acid + H+ | endoplasmic reticulum | 3.1.1.13 | LIPA or CEL | -
Acyl-CoA:cholesterol O-acyltransferase | (11Z)-docosenoyl-CoA + cholesterol → cholesterol-ester-11-docose + CoA | endoplasmic reticulum | 2.3.1.26 | SOAT1 or SOAT2 | -
Steryl-ester acylhydrolase | cholesterol-ester-11-docose + H2O → cholesterol + cis-cetoleic acid + H+ | endoplasmic reticulum | 3.1.1.13 | LIPA or CEL | -
Acyl-CoA:cholesterol O-acyltransferase | cholesterol + tricosanoyl-CoA → cholesterol-ester-trico + CoA | endoplasmic reticulum | 2.3.1.26 | SOAT1 or SOAT2 | -
Steryl-ester acylhydrolase | cholesterol-ester-trico + H2O → cholesterol + H+ + tricosanoic acid | endoplasmic reticulum | 3.1.1.13 | LIPA or CEL | -
Acyl-CoA:cholesterol O-acyltransferase | cholesterol + tetracosanoyl-CoA → cholesterol-ester-tetraco + CoA | endoplasmic reticulum | 2.3.1.26 | SOAT1 or SOAT2 | -
Steryl-ester acylhydrolase | cholesterol-ester-tetraco + H2O → cholesterol + H+ + lignocerate | endoplasmic reticulum | 3.1.1.13 | LIPA or CEL | -
Acyl-CoA:cholesterol O-acyltransferase | (15Z)-tetracosenoyl-CoA + cholesterol → cholesterol-ester-15-tetra + CoA | endoplasmic reticulum | 2.3.1.26 | SOAT1 or SOAT2 | -
Steryl-ester acylhydrolase | cholesterol-ester-15-tetra + H2O → cholesterol + H+ + nervonic acid | endoplasmic reticulum | 3.1.1.13 | LIPA or CEL | -
Acyl-CoA:cholesterol O-acyltransferase | cholesterol + hexacosanoyl-CoA → cholesterol-ester-hexacosa + CoA | endoplasmic reticulum | 2.3.1.26 | SOAT1 or SOAT2 | -
Steryl-ester acylhydrolase | cholesterol-ester-hexacosa + H2O → cerotic acid + cholesterol + H+ | endoplasmic reticulum | 3.1.1.13 | LIPA or CEL | -
Acyl-CoA:cholesterol O-acyltransferase | cholesterol + hexacosenoyl-CoA → cholesterol-ester-hexecose + CoA | endoplasmic reticulum | 2.3.1.26 | SOAT1 or SOAT2 | -
Steryl-ester acylhydrolase | cholesterol-ester-hexecose + H2O → cholesterol + H+ + ximenic acid | endoplasmic reticulum | 3.1.1.13 | LIPA or CEL | -
Acyl-CoA:cholesterol O-acyltransferase | cholesterol + linolenoyl-CoA → cholesterol-ester-linolen + CoA | endoplasmic reticulum | 2.3.1.26 | SOAT1 or SOAT2 | 2760547, 7822296, 9242919
Steryl-ester acylhydrolase | cholesterol-ester-linolen + H2O → cholesterol + H+ + linolenate | endoplasmic reticulum | 3.1.1.13 | LIPA or CEL | 11230747, 8112342
Acyl-CoA:cholesterol O-acyltransferase | (6Z,9Z,12Z,15Z)-octadecatetraenoyl-CoA + cholesterol → cholesterol-ester-6,9,12,15-octa + CoA | endoplasmic reticulum | 2.3.1.26 | SOAT1 or SOAT2 | -
Steryl-ester acylhydrolase | cholesterol-ester-6,9,12,15-octa + H2O → cholesterol + H+ + stearidonic acid | endoplasmic reticulum | 3.1.1.13 | LIPA or CEL | -
Acyl-CoA:cholesterol O-acyltransferase | (8Z,11Z,14Z,17Z)-eicosatetraenoyl-CoA + cholesterol → cholesterol-ester-8,11,14,17-eico + CoA | endoplasmic reticulum | 2.3.1.26 | SOAT1 or SOAT2 | -
Steryl-ester acylhydrolase | cholesterol-ester-8,11,14,17-eico + H2O → cholesterol + H+ + omega-3-arachidonic acid | endoplasmic reticulum | 3.1.1.13 | LIPA or CEL | -
Acyl-CoA:cholesterol O-acyltransferase | (5Z,8Z,11Z,14Z,17Z)-eicosapentaenoyl-CoA + cholesterol → cholesterol-ester-5,8,11,14,17-eico + CoA | endoplasmic reticulum | 2.3.1.26 | SOAT1 or SOAT2 | -
Steryl-ester acylhydrolase | cholesterol-ester-5,8,11,14,17-eico + H2O → cholesterol + EPA + H+ | endoplasmic reticulum | 3.1.1.13 | LIPA or CEL | -
Acyl-CoA:cholesterol O-acyltransferase | (7Z,10Z,13Z,16Z,19Z)-docosapentaenoyl-CoA + cholesterol → cholesterol-ester-7,10,13,16,19-docosa + CoA | endoplasmic reticulum | 2.3.1.26 | SOAT1 or SOAT2 | -
Steryl-ester acylhydrolase | cholesterol-ester-7,10,13,16,19-docosa + H2O → cholesterol + DPA + H+ | endoplasmic reticulum | 3.1.1.13 | LIPA or CEL | -
Acyl-CoA:cholesterol O-acyltransferase | (9Z,12Z,15Z,18Z,21Z)-tetracosapentaenoyl-CoA + cholesterol → cholesterol-ester-9,12,15,18,21-tetra + CoA | endoplasmic reticulum | 2.3.1.26 | SOAT1 or SOAT2 | -
Steryl-ester acylhydrolase | cholesterol-ester-9,12,15,18,21-tetra + H2O → (9Z,12Z,15Z,18Z,21Z)-TPA + cholesterol + H+ | endoplasmic reticulum | 3.1.1.13 | LIPA or CEL | -
Acyl-CoA:cholesterol O-acyltransferase | (6Z,9Z,12Z,15Z,18Z,21Z)-tetracosahexaenoyl-CoA + cholesterol → cholesterol-ester-6,9,12,15,18,21-tetra + CoA | endoplasmic reticulum | 2.3.1.26 | SOAT1 or SOAT2 | -
Steryl-ester acylhydrolase | cholesterol-ester-6,9,12,15,18,21-tetra + H2O → (6Z,9Z,12Z,15Z,18Z,21Z)-THA + cholesterol + H+ | endoplasmic reticulum | 3.1.1.13 | LIPA or CEL | -
Acyl-CoA:cholesterol O-acyltransferase | (4Z,7Z,10Z,13Z,16Z,19Z)-docosahexaenoyl-CoA + cholesterol → cholesterol-ester-4,7,10,13,16,19-doco + CoA | endoplasmic reticulum | 2.3.1.26 | SOAT1 or SOAT2 | -
Steryl-ester acylhydrolase | cholesterol-ester-4,7,10,13,16,19-doco + H2O → cholesterol + DHA + H+ | endoplasmic reticulum | 3.1.1.13 | LIPA or CEL | -
Acyl-CoA:cholesterol O-acyltransferase | (11Z,14Z,17Z)-eicosatrienoyl-CoA + cholesterol → cholesterol-ester-11,14,17-eico + CoA | endoplasmic reticulum | 2.3.1.26 | SOAT1 or SOAT2 | -
Steryl-ester acylhydrolase | cholesterol-ester-11,14,17-eico + H2O → (11Z,14Z,17Z)-eicosatrienoic acid + cholesterol + H+ | endoplasmic reticulum | 3.1.1.13 | LIPA or CEL | -
Acyl-CoA:cholesterol O-acyltransferase | 13,16,19-docosatrienoyl-CoA + cholesterol → cholesterol-ester-13,16,19-doco + CoA | endoplasmic reticulum | 2.3.1.26 | SOAT1 or SOAT2 | -
Steryl-ester acylhydrolase | cholesterol-ester-13,16,19-doco + H2O → 13,16,19-docosatrienoic acid + cholesterol + H+ | endoplasmic reticulum | 3.1.1.13 | LIPA or CEL | -
Acyl-CoA:cholesterol O-acyltransferase | 10,13,16,19-docosatetraenoyl-CoA + cholesterol → cholesterol-ester-10,13,16,19-docosa + CoA | endoplasmic reticulum | 2.3.1.26 | SOAT1 or SOAT2 | -
Acyl-CoA:cholesterol O-acyltransferase | 12,15,18,21-tetracosatetraenoyl-CoA + cholesterol → cholesterol-ester-12,15,18,21-tetracosa + CoA | endoplasmic reticulum | 2.3.1.26 | SOAT1 or SOAT2 | -
Steryl-ester acylhydrolase | cholesterol-ester-12,15,18,21-tetracosa + H2O → 12,15,18,21-tetracosatetraenoic acid + cholesterol + H+ | endoplasmic reticulum | 3.1.1.13 | LIPA or CEL | -
Acyl-CoA:cholesterol O-acyltransferase | cholesterol + linoleoyl-CoA → cholesterol-ester-lin + CoA | endoplasmic reticulum | 2.3.1.26 | SOAT1 or SOAT2 | 2760547, 7822296, 9242919
Steryl-ester acylhydrolase | cholesterol-ester-lin + H2O → cholesterol + H+ + linoleate | endoplasmic reticulum | 3.1.1.13 | LIPA or CEL | 11230747, 8112342
Acyl-CoA:cholesterol O-acyltransferase | cholesterol + gamma-linolenoyl-CoA → cholesterol-ester-gamma-lin + CoA | endoplasmic reticulum | 2.3.1.26 | SOAT1 or SOAT2 | 2760547, 7822296, 9242919
Steryl-ester acylhydrolase | cholesterol-ester-gamma-lin + H2O → cholesterol + gamma-linolenate + H+ | endoplasmic reticulum | 3.1.1.13 | LIPA or CEL | 11230747, 8112342
Acyl-CoA:cholesterol O-acyltransferase | cholesterol + dihomo-gamma-linolenoyl-CoA → cholesterol-ester-dihomo-gamma + CoA | endoplasmic reticulum | 2.3.1.26 | SOAT1 or SOAT2 | -
Steryl-ester acylhydrolase | cholesterol-ester-dihomo-gamma + H2O → cholesterol + dihomo-gamma-linolenate + H+ | endoplasmic reticulum | 3.1.1.13 | LIPA or CEL | -
Acyl-CoA:cholesterol O-acyltransferase | arachidonyl-CoA + cholesterol → cholesterol-ester-arach + CoA | endoplasmic reticulum | 2.3.1.26 | SOAT1 or SOAT2 | 2760547, 7822296, 9242919
Steryl-ester acylhydrolase | cholesterol-ester-arach + H2O → arachidonate + cholesterol + H+ | endoplasmic reticulum | 3.1.1.13 | LIPA or CEL | 11230747, 8112342
Acyl-CoA:cholesterol O-acyltransferase | (7Z,10Z,13Z,16Z)-docosatetraenoyl-CoA + cholesterol → cholesterol-ester-7,10,13,16-docosa + CoA | endoplasmic reticulum | 2.3.1.26 | SOAT1 or SOAT2 | -
Steryl-ester acylhydrolase | cholesterol-ester-7,10,13,16-docosa + H2O → adrenic acid + cholesterol + H+ | endoplasmic reticulum | 3.1.1.13 | LIPA or CEL | -
Acyl-CoA:cholesterol O-acyltransferase | (9Z,12Z,15Z,18Z)-tetracosatetraenoyl-CoA + cholesterol → cholesterol-ester-9,12,15,18-tetraco + CoA | endoplasmic reticulum | 2.3.1.26 | SOAT1 or SOAT2 | -
Steryl-ester acylhydrolase | cholesterol-ester-9,12,15,18-tetraco + H2O → (9Z,12Z,15Z,18Z)-TTA + cholesterol + H+ | endoplasmic reticulum | 3.1.1.13 | LIPA or CEL | -
Acyl-CoA:cholesterol O-acyltransferase | (6Z,9Z,12Z,15Z,18Z)-tetracosapentaenoyl-CoA + cholesterol → cholesterol-ester-6,9,12,15,18-tetraco + CoA | endoplasmic reticulum | 2.3.1.26 | SOAT1 or SOAT2 | -
Steryl-ester acylhydrolase | cholesterol-ester-6,9,12,15,18-tetraco + H2O → (6Z,9Z,12Z,15Z,18Z)-TPA + cholesterol + H+ | endoplasmic reticulum | 3.1.1.13 | LIPA or CEL | -
Acyl-CoA:cholesterol O-acyltransferase | (4Z,7Z,10Z,13Z,16Z)-docosapentaenoyl-CoA + cholesterol → cholesterol-ester-4,7,10,13,16-docosa + CoA | endoplasmic reticulum | 2.3.1.26 | SOAT1 or SOAT2 | -
Steryl-ester acylhydrolase | cholesterol-ester-4,7,10,13,16-docosa + H2O → (4Z,7Z,10Z,13Z,16Z)-DPA + cholesterol + H+ | endoplasmic reticulum | 3.1.1.13 | LIPA or CEL | -
Acyl-CoA:cholesterol O-acyltransferase | (11Z,14Z)-eicosadienoyl-CoA + cholesterol → cholesterol-ester-11,14-eicosa + CoA | endoplasmic reticulum | 2.3.1.26 | SOAT1 or SOAT2 | -
Steryl-ester acylhydrolase | cholesterol-ester-11,14-eicosa + H2O → (11Z,14Z)-eicosadienoic acid + cholesterol + H+ | endoplasmic reticulum | 3.1.1.13 | LIPA or CEL | -
Acyl-CoA:cholesterol O-acyltransferase | (13Z,16Z)-docosadienoyl-CoA + cholesterol → cholesterol-ester-13,16-docosa + CoA | endoplasmic reticulum | 2.3.1.26 | SOAT1 or SOAT2 | -
Steryl-ester acylhydrolase | cholesterol-ester-13,16-docosa + H2O → (13Z,16Z)-docosadienoic acid + cholesterol + H+ | endoplasmic reticulum | 3.1.1.13 | LIPA or CEL | -
Acyl-CoA:cholesterol O-acyltransferase | 10,13,16-docosatrienoyl-CoA + cholesterol → cholesterol-ester-10,13,16-docosa + CoA | endoplasmic reticulum | 2.3.1.26 | SOAT1 or SOAT2 | -
Steryl-ester acylhydrolase | cholesterol-ester-10,13,16-docosa + H2O → 10,13,16-docosatriynoic acid + cholesterol + H+ | endoplasmic reticulum | 3.1.1.13 | LIPA or CEL | -
Steryl-ester acylhydrolase | cholesterol-ester-tridec + H2O → cholesterol + H+ + tridecylic acid | lysosome | 3.1.1.13 | LIPA or CEL | -
Steryl-ester acylhydrolase | cholesterol-ester-penta + H2O → cholesterol + H+ + pentadecylic acid | lysosome | 3.1.1.13 | LIPA or CEL | -
Steryl-ester acylhydrolase | cholesterol-ester-palm + H2O → cholesterol + H+ + palmitate | lysosome | 3.1.1.13 | LIPA or CEL | 11230747, 8112342
Steryl-ester acylhydrolase | cholesterol-ester-palmn + H2O → cholesterol + H+ + palmitolate | lysosome | 3.1.1.13 | LIPA or CEL | -
Steryl-ester acylhydrolase | cholesterol-ester-stea + H2O → cholesterol + H+ + stearate | lysosome | 3.1.1.13 | LIPA or CEL | 11230747, 8112342
Steryl-ester acylhydrolase | cholesterol-ester-ol + H2O → cholesterol + H+ + oleate | lysosome | 3.1.1.13 | LIPA or CEL | 11230747, 8112342
Steryl-ester acylhydrolase | cholesterol-ester-nanode + H2O → cholesterol + H+ + nonadecylic acid | lysosome | 3.1.1.13 | LIPA or CEL | -
Steryl-ester acylhydrolase | cholesterol-ester-trico + H2O → cholesterol + H+ + tricosanoic acid | lysosome | 3.1.1.13 | LIPA or CEL | -
Steryl-ester acylhydrolase | cholesterol-ester-tetraco + H2O → cholesterol + H+ + lignocerate | lysosome | 3.1.1.13 | LIPA or CEL | -

Subsystem: Formation and hydrolysis of cholesterol esters